# Microbial metabolism in diverse environments - Photorhabdus asymbiotica (part 1 of 2)
KEGG pathway pay01120
Organism: Photorhabdus asymbiotica (Prokaryotes > Bacteria > Enterobacteria > Photorhabdus)
Genes are placed on KEGG's reference pathway by orthology. The organism may not use every step.
Class: Pathway map

[Pentose phosphate pathway (Pentose phosphate cycle) (module M00004, complete in this genome)]
1) beta-D-Glucose 6-phosphate <=> D-Glucono-1,5-lactone 6-phosphate. beta-D-Glucose 6-phosphate + NADP+ <=> D-Glucono-1,5-lactone 6-phosphate + NADPH + H+ (R02736, EC 1.1.1.363, 1.1.1.49). Catalysed by glucose-6-phosphate 1-dehydrogenase: zwf (PAU_02443). Alternatively: beta-D-Glucose 6-phosphate + NAD+ <=> D-Glucono-1,5-lactone 6-phosphate + NADH + H+ (R10907, EC 1.1.1.363). Catalysed by glucose-6-phosphate 1-dehydrogenase: zwf.
2) D-Glucono-1,5-lactone 6-phosphate <=> 6-Phospho-D-gluconate. D-Glucono-1,5-lactone 6-phosphate + H2O <=> 6-Phospho-D-gluconate (R02035, EC 3.1.1.31). Catalysed by 6-phosphogluconolactonase: pgl (PAU_02942).
3) 6-Phospho-D-gluconate <=> D-Ribulose 5-phosphate. 6-Phospho-D-gluconate + NADP+ <=> D-Ribulose 5-phosphate + CO2 + NADPH + H+ (R01528, EC 1.1.1.44). Catalysed by 6-phosphogluconate dehydrogenase: gnd (PAU_02885). Alternatively: 6-Phospho-D-gluconate + NAD+ <=> D-Ribulose 5-phosphate + CO2 + NADH + H+ (R10221, EC 1.1.1.343). Catalysed by 6-phosphogluconate dehydrogenase: gnd.
4) D-Ribulose 5-phosphate <=> D-Xylulose 5-phosphate (R01529, EC 5.1.3.1). Catalysed by ribulose-phosphate 3-epimerase: rpe (PAU_00068).
5) From the product of step 3: D-Ribulose 5-phosphate <=> D-Ribose 5-phosphate. D-Ribose 5-phosphate <=> D-Ribulose 5-phosphate (R01056, EC 5.3.1.6). Catalysed by ribose 5-phosphate isomerase A: rpiA (PAU_01151).
6) D-Ribose 5-phosphate + D-Xylulose 5-phosphate <=> Sedoheptulose 7-phosphate + D-Glyceraldehyde 3-phosphate. Sedoheptulose 7-phosphate + D-Glyceraldehyde 3-phosphate <=> D-Ribose 5-phosphate + D-Xylulose 5-phosphate (R01641, EC 2.2.1.1). Catalysed by transketolase: tktA (PAU_00868).
7) Sedoheptulose 7-phosphate + D-Glyceraldehyde 3-phosphate <=> D-Erythrose 4-phosphate + D-Fructose 6-phosphate (R08575, EC 2.2.1.2). Catalysed by transaldolase: tal (PAU_00538).
8) D-Erythrose 4-phosphate + D-Xylulose 5-phosphate <=> D-Fructose 6-phosphate + D-Glyceraldehyde 3-phosphate. D-Fructose 6-phosphate + D-Glyceraldehyde 3-phosphate <=> D-Erythrose 4-phosphate + D-Xylulose 5-phosphate (R01067, EC 2.2.1.1). Catalysed by transketolase: tktA.
9) D-Fructose 6-phosphate <=> alpha-D-Glucose 6-phosphate. alpha-D-Glucose 6-phosphate <=> D-Fructose 6-phosphate (R13199, EC 5.3.1.9). Catalysed by glucose-6-phosphate isomerase: pgi (PAU_03932).
10) alpha-D-Glucose 6-phosphate <=> beta-D-Glucose 6-phosphate (R02739, EC 5.1.3.15, 5.3.1.9). Catalysed by glucose-6-phosphate 1-epimerase: yeaD (PAU_01973); glucose-6-phosphate isomerase: pgi.

[Homoprotocatechuate degradation, homoprotocatechuate => 2-oxohept-3-enedioate (module M00533, complete in this genome)]
1) 3,4-Dihydroxyphenylacetate <=> 2-Hydroxy-5-carboxymethylmuconate semialdehyde. 3,4-Dihydroxyphenylacetate + Oxygen <=> 2-Hydroxy-5-carboxymethylmuconate semialdehyde (R03303, EC 1.13.11.15). Catalysed by 3,4-dihydroxyphenylacetate 2,3-dioxygenase: hpaD (PAU_00930).
2) 2-Hydroxy-5-carboxymethylmuconate semialdehyde <=> 5-Carboxymethyl-2-hydroxymuconate. 2-Hydroxy-5-carboxymethylmuconate semialdehyde + NAD+ + H2O <=> 5-Carboxymethyl-2-hydroxymuconate + NADH + H+ (R04418, EC 1.2.1.60). Catalysed by 5-carboxymethyl-2-hydroxymuconic-semialdehyde dehydrogenase: hpaE (PAU_00931).
3) 5-Carboxymethyl-2-hydroxymuconate <=> 5-Carboxy-2-oxohept-3-enedioate (R04379, EC 5.3.3.10). Catalysed by 5-carboxymethyl-2-hydroxymuconate isomerase: hpaF (PAU_00929).
4) 5-Carboxy-2-oxohept-3-enedioate <=> 2-Hydroxyhepta-2,4-dienedioate. 5-Carboxy-2-oxohept-3-enedioate <=> 2-Hydroxyhepta-2,4-dienedioate + CO2 (R04380, EC 4.1.1.68). Catalysed by 5-oxopent-3-ene-1,2,5-tricarboxylate decarboxylase / 2-hydroxyhepta-2,4-diene-1,7-dioate isomerase: hpaG2 (PAU_00932), hpaG1 (PAU_00933).
5) 2-Hydroxyhepta-2,4-dienedioate <=> 2-Oxohept-3-enedioate. 2-Oxohept-3-enedioate <=> 2-Hydroxyhepta-2,4-dienedioate (R04134, EC 5.3.3.-). Catalysed by 5-oxopent-3-ene-1,2,5-tricarboxylate decarboxylase / 2-hydroxyhepta-2,4-diene-1,7-dioate isomerase: hpaG2, hpaG1.

[Methylcitrate cycle (module M00982, complete in this genome)]
1) Oxaloacetate + Propanoyl-CoA <=> 2-Methylcitrate. 2-Methylcitrate + CoA <=> Propanoyl-CoA + Oxaloacetate + H2O (R00931, EC 2.3.3.5). Catalysed by 2-methylcitrate synthase: prpC (PAU_01235).
2) 2-Methylcitrate <=> 2-Methyl-trans-aconitate. Reaction R11263. No gene is listed for this step.
3) 2-Methyl-trans-aconitate <=> (Z)-But-2-ene-1,2,3-tricarboxylate. Reaction R11264. No gene is listed for this step.
* Alternative to steps 2-3: 2-Methylcitrate <=> (Z)-But-2-ene-1,2,3-tricarboxylate. 2-Methylcitrate <=> (Z)-But-2-ene-1,2,3-tricarboxylate + H2O (R04424, EC 4.2.1.79). Catalysed by 2-methylcitrate dehydratase: prpD (PAU_01236).
4) (Z)-But-2-ene-1,2,3-tricarboxylate <=> (2S,3R)-3-Hydroxybutane-1,2,3-tricarboxylate. (2S,3R)-3-Hydroxybutane-1,2,3-tricarboxylate <=> (Z)-But-2-ene-1,2,3-tricarboxylate + H2O (R04425, EC 4.2.1.99). Catalysed by aconitate hydratase 2 / 2-methylisocitrate dehydratase: acnB (PAU_01141); aconitate hydratase A / 2-methylisocitrate dehydratase: acnA (PAU_02077).
5) (2S,3R)-3-Hydroxybutane-1,2,3-tricarboxylate <=> Succinate. (2S,3R)-3-Hydroxybutane-1,2,3-tricarboxylate <=> Pyruvate + Succinate (R00409, EC 4.1.3.30). Catalysed by isocitrate/methylisocitrate lyase: aceA (PAU_00417); methylisocitrate lyase: prpB (PAU_01234).
6) Succinate <=> Fumarate. Quinone + Succinate <=> Hydroquinone + Fumarate (R02164, EC 1.3.5.1). Catalysed by succinate dehydrogenase flavoprotein subunit: sdhA (PAU_02976); succinate dehydrogenase iron-sulfur subunit: sdhB (PAU_02975); succinate dehydrogenase cytochrome b subunit: sdhC (PAU_02978); succinate dehydrogenase membrane anchor subunit: sdhD (PAU_02977); succinate dehydrogenase flavoprotein subunit: frdA (PAU_03748); succinate dehydrogenase iron-sulfur subunit: frdB (PAU_03749); succinate dehydrogenase subunit C: frdC (PAU_03750); succinate dehydrogenase subunit D: frdD (PAU_03751).
7) Fumarate <=> (S)-Malate. (S)-Malate <=> Fumarate + H2O (R01082, EC 4.2.1.2). Catalysed by fumarate hydratase, class II: fumC (PAU_02159).
8) (S)-Malate <=> Oxaloacetate. (S)-Malate + NAD+ <=> Oxaloacetate + NADH + H+ (R00342, EC 1.1.1.37). Catalysed by malate dehydrogenase: mdh (PAU_04048).

[Assimilatory sulfate reduction, sulfate => H2S (module M00176, complete in this genome)]
1) Sulfate <=> Adenylyl sulfate. ATP + Sulfate <=> Diphosphate + Adenylyl sulfate (R00529, EC 2.7.7.4). Catalysed by sulfate adenylyltransferase subunit 1: cysN (PAU_00683); sulfate adenylyltransferase subunit 2: cysD (PAU_00682).
2) Adenylyl sulfate <=> 3'-Phosphoadenylyl sulfate. ATP + Adenylyl sulfate <=> ADP + 3'-Phosphoadenylyl sulfate (R00509, EC 2.7.1.25). Catalysed by adenylylsulfate kinase: cysC (PAU_00684).
3) 3'-Phosphoadenylyl sulfate <=> Sulfite. Thioredoxin + 3'-Phosphoadenylyl sulfate <=> Thioredoxin disulfide + Sulfite + Adenosine 3',5'-bisphosphate (R02021, EC 1.8.4.8). Catalysed by phosphoadenosine phosphosulfate reductase: cysH (PAU_00679).
4) Sulfite <=> Hydrogen sulfide. Hydrogen sulfide + 3 NADP+ + 3 H2O <=> Sulfite + 3 NADPH + 3 H+ (R00858, EC 1.8.1.2). Catalysed by sulfite reductase (NADPH) flavoprotein alpha-component: cysJ (PAU_00677); sulfite reductase (NADPH) hemoprotein beta-component: cysI (PAU_00678).

[Phosphate acetyltransferase-acetate kinase pathway, acetyl-CoA => acetate (module M00579, complete in this genome)]
1) Acetyl-CoA <=> Acetyl phosphate. Acetyl-CoA + Orthophosphate <=> CoA + Acetyl phosphate (R00230, EC 2.3.1.8). Catalysed by phosphate acetyltransferase: pta (PAU_01512).
2) Acetyl phosphate <=> Acetate. ATP + Acetate <=> ADP + Acetyl phosphate (R00315, EC 2.7.2.1). Catalysed by acetate kinase: ackA (PAU_01513).

[Reductive pentose phosphate cycle (Calvin cycle) (module M00165, partly present)]
1) CO2 + D-Ribulose 1,5-bisphosphate <=> 3-Phospho-D-glycerate. Reaction R00024. No gene is listed for this step.
2) 3-Phospho-D-glycerate <=> 3-Phospho-D-glyceroyl phosphate. ATP + 3-Phospho-D-glycerate <=> ADP + 3-Phospho-D-glyceroyl phosphate (R01512, EC 2.7.2.3). Catalysed by phosphoglycerate kinase: pgk (PAU_00878).
3) 3-Phospho-D-glyceroyl phosphate <=> D-Glyceraldehyde 3-phosphate. D-Glyceraldehyde 3-phosphate + Orthophosphate + NAD+ <=> 3-Phospho-D-glyceroyl phosphate + NADH + H+ (R01061, EC 1.2.1.12). Catalysed by glyceraldehyde 3-phosphate dehydrogenase (phosphorylating): gapA (PAU_01974).
4) D-Glyceraldehyde 3-phosphate <=> Glycerone phosphate (R01015, EC 5.3.1.1). Catalysed by triosephosphate isomerase (TIM): tpiA (PAU_04262).
5) D-Glyceraldehyde 3-phosphate + Glycerone phosphate <=> D-Fructose 1,6-bisphosphate. D-Fructose 1,6-bisphosphate <=> Glycerone phosphate + D-Glyceraldehyde 3-phosphate (R01068, EC 4.1.2.13). Catalysed by fructose-bisphosphate aldolase, class II: fba (PAU_00879); fructose-bisphosphate aldolase, class I: fbaB (PAU_01758).
6) D-Fructose 1,6-bisphosphate <=> D-Fructose 6-phosphate. D-Fructose 1,6-bisphosphate + H2O <=> D-Fructose 6-phosphate + Orthophosphate (R00762, EC 3.1.3.11). Catalysed by fructose-1,6-bisphosphatase I: fbp (PAU_04051).
7) D-Fructose 6-phosphate + D-Glyceraldehyde 3-phosphate <=> D-Erythrose 4-phosphate + D-Xylulose 5-phosphate. Reaction R01067 (tktA), as in step 8 of module M00004.
8) D-Erythrose 4-phosphate + Glycerone phosphate <=> Sedoheptulose 1,7-bisphosphate. Sedoheptulose 1,7-bisphosphate <=> Glycerone phosphate + D-Erythrose 4-phosphate (R01829, EC 4.1.2.13). Catalysed by fructose-bisphosphate aldolase, class II: fba; fructose-bisphosphate aldolase, class I: fbaB.
9) From the product of step 7: D-Erythrose 4-phosphate + D-Fructose 6-phosphate <=> Sedoheptulose 7-phosphate + D-Glyceraldehyde 3-phosphate. Reaction R08575 (tal), as in step 7 of module M00004.
10) From the product of step 8: Sedoheptulose 1,7-bisphosphate <=> Sedoheptulose 7-phosphate. Reaction R01845. No gene is listed for this step.
11) Sedoheptulose 7-phosphate + D-Glyceraldehyde 3-phosphate <=> D-Ribose 5-phosphate + D-Xylulose 5-phosphate. Reaction R01641 (tktA), as in step 6 of module M00004.
12) D-Ribose 5-phosphate <=> D-Ribulose 5-phosphate. Reaction R01056 (rpiA), as in step 5 of module M00004.
13) From the product of step 11: D-Xylulose 5-phosphate <=> D-Ribulose 5-phosphate. Reaction R01529 (rpe), as in step 4 of module M00004.
14) D-Ribulose 5-phosphate <=> D-Ribulose 1,5-bisphosphate. ATP + D-Ribulose 5-phosphate <=> ADP + D-Ribulose 1,5-bisphosphate (R01523, EC 2.7.1.19). Catalysed by phosphoribulokinase: prkB (PAU_00308).

[Reductive citrate cycle (Arnon-Buchanan cycle) (module M00173, partly present)]
1) Acetyl-CoA <=> Pyruvate. Reaction R01196 or R10866. No gene is listed for this step.
2) Pyruvate <=> Phosphoenolpyruvate. ATP + Pyruvate + H2O <=> AMP + Phosphoenolpyruvate + Orthophosphate (R00199, EC 2.7.9.2). Catalysed by pyruvate, water dikinase: ppsA (PAU_01902).
3) Phosphoenolpyruvate <=> Oxaloacetate. Orthophosphate + Oxaloacetate <=> H2O + Phosphoenolpyruvate + CO2 (R00345, EC 4.1.1.31). Catalysed by phosphoenolpyruvate carboxylase: ppc (PAU_04239).
4) Oxaloacetate <=> (S)-Malate. Reaction R00342 (mdh), as in step 8 of module M00982.
5) (S)-Malate <=> Fumarate. Reaction R01082 (fumC), as in step 7 of module M00982.
6) Fumarate <=> Succinate. Reaction R02164 (sdhA, sdhB, sdhC, sdhD, frdA, frdB, frdC, frdD), as in step 6 of module M00982.
7) Succinate <=> Succinyl-CoA. ATP + Succinate + CoA <=> ADP + Orthophosphate + Succinyl-CoA (R00405, EC 6.2.1.5). Catalysed by succinyl-CoA synthetase alpha subunit: sucD (PAU_02971); succinyl-CoA synthetase beta subunit: sucC (PAU_02972).
8) Succinyl-CoA <=> 2-Oxoglutarate. Reaction R01197. No gene is listed for this step.
9) 2-Oxoglutarate <=> Isocitrate. Isocitrate + NADP+ <=> 2-Oxoglutarate + CO2 + NADPH + H+ (R00267, EC 1.1.1.42). Catalysed by isocitrate dehydrogenase: icdA (PAU_01740).
10) Isocitrate <=> cis-Aconitate. Isocitrate <=> cis-Aconitate + H2O (R01900, EC 4.2.1.3). Catalysed by aconitate hydratase: acnA; aconitate hydratase 2 / 2-methylisocitrate dehydratase: acnB.
11) cis-Aconitate <=> Citrate. Citrate <=> cis-Aconitate + H2O (R01325, EC 4.2.1.3). Catalysed by aconitate hydratase: acnA; aconitate hydratase 2 / 2-methylisocitrate dehydratase: acnB.
12) Citrate <=> (3S)-Citryl-CoA. Reaction R01322. No gene is listed for this step.
13) (3S)-Citryl-CoA <=> Oxaloacetate + Acetyl-CoA. Reaction R00354. No gene is listed for this step.

[Trans-cinnamate degradation, trans-cinnamate => acetyl-CoA (module M00545, partly present)]
1) trans-Cinnamate <=> cis-3-(3-Carboxyethenyl)-3,5-cyclohexadiene-1,2-diol. trans-Cinnamate + Oxygen + NADH + H+ <=> cis-3-(3-Carboxyethenyl)-3,5-cyclohexadiene-1,2-diol + NAD+ (R06783, EC 1.14.12.19). Catalysed by 3-phenylpropionate/trans-cinnamate dioxygenase ferredoxin reductase component: hcaD (PAU_02352); 3-phenylpropionate/trans-cinnamate dioxygenase subunit alpha: hcaE (PAU_02357); 3-phenylpropionate/trans-cinnamate dioxygenase subunit beta: hcaF (PAU_02356); 3-phenylpropionate/trans-cinnamate dioxygenase ferredoxin component: hcaC (PAU_02355).
2) cis-3-(3-Carboxyethenyl)-3,5-cyclohexadiene-1,2-diol <=> trans-2,3-Dihydroxycinnamate. cis-3-(3-Carboxyethenyl)-3,5-cyclohexadiene-1,2-diol + NAD+ <=> trans-2,3-Dihydroxycinnamate + NADH + H+ (R06785, EC 1.3.1.87). Catalysed by 2,3-dihydroxy-2,3-dihydrophenylpropionate dehydrogenase: hcaB (PAU_02354).
3) From the substrate of step 1: trans-Cinnamate => trans-3-Hydroxycinnamate. Reaction R06781. No gene is listed for this step.
4) trans-3-Hydroxycinnamate <=> trans-2,3-Dihydroxycinnamate. trans-3-Hydroxycinnamate + Oxygen + NADH + H+ <=> trans-2,3-Dihydroxycinnamate + H2O + NAD+ (R06787, EC 1.14.13.127). Catalysed by 3-(3-hydroxy-phenyl)propionate hydroxylase: PAU_02254.
5) trans-2,3-Dihydroxycinnamate <=> 2-Hydroxy-6-ketononatrienedioate. trans-2,3-Dihydroxycinnamate + Oxygen <=> 2-Hydroxy-6-ketononatrienedioate (R06788, EC 1.13.11.16). Catalysed by 2,3-dihydroxyphenylpropionate 1,2-dioxygenase: mhpB (PAU_02353).
6) 2-Hydroxy-6-ketononatrienedioate <=> 2-Hydroxy-2,4-pentadienoate. 2-Hydroxy-6-ketononatrienedioate + H2O <=> 2-Hydroxy-2,4-pentadienoate + Fumarate (R06789, EC 3.7.1.14). Catalysed by 2-hydroxy-6-oxonona-2,4-dienedioate hydrolase: ohpC (PAU_02359).
7) 2-Hydroxy-2,4-pentadienoate <=> 4-Hydroxy-2-oxopentanoate. Reaction R02601. No gene is listed for this step.
8) 4-Hydroxy-2-oxopentanoate <=> Acetaldehyde. Reaction R00750. No gene is listed for this step.
9) Acetaldehyde <=> Acetyl-CoA. Acetaldehyde + CoA + NAD+ <=> Acetyl-CoA + NADH + H+ (R00228, EC 1.2.1.10). Catalysed by acetaldehyde dehydrogenase / alcohol dehydrogenase: adhE (PAU_02030).

[Semi-phosphorylative Entner-Doudoroff pathway, gluconate => glycerate-3P (module M00308, partly present)]
1) D-Gluconic acid <=> 2-Dehydro-3-deoxy-D-gluconate. Reaction R01538. No gene is listed for this step.
2) 2-Dehydro-3-deoxy-D-gluconate <=> 2-Dehydro-3-deoxy-6-phospho-D-gluconate. ATP + 2-Dehydro-3-deoxy-D-gluconate <=> ADP + 2-Dehydro-3-deoxy-6-phospho-D-gluconate (R01541, EC 2.7.1.45). Catalysed by 2-dehydro-3-deoxygluconokinase: kdgK (PAU_00127).
3) 2-Dehydro-3-deoxy-6-phospho-D-gluconate <=> D-Glyceraldehyde 3-phosphate + Pyruvate (R05605, EC 4.1.2.14). Catalysed by 2-dehydro-3-deoxyphosphogluconate aldolase / (4S)-4-hydroxy-2-oxoglutarate aldolase: eda (PAU_00128).
4) D-Glyceraldehyde 3-phosphate <=> 3-Phospho-D-glyceroyl phosphate. Reaction R01061 (gapA), as in step 3 of module M00165.
5) 3-Phospho-D-glyceroyl phosphate <=> 3-Phospho-D-glycerate. Reaction R01512 (pgk), as in step 2 of module M00165.

[Further reactions]
* Acetyl-CoA <=> Malonyl-CoA. ATP + Acetyl-CoA + HCO3- <=> ADP + Orthophosphate + Malonyl-CoA (R00742, EC 6.4.1.2). Catalysed by acetyl-CoA carboxylase, biotin carboxylase subunit: PAU_02227, accC (PAU_03707); acetyl-CoA carboxylase carboxyl transferase subunit alpha: accA (PAU_00660); acetyl-CoA carboxylase carboxyl transferase subunit beta: accD (PAU_01453); acetyl-CoA carboxylase biotin carboxyl carrier protein: accB (PAU_03706); acetyl-CoA/propionyl-CoA/long-chain acyl-CoA carboxylase, biotin carboxylase, biotin carboxyl carrier protein: PAU_00440.
* 3-Hydroxypropionyl-CoA <=> Propenoyl-CoA. 3-Hydroxypropionyl-CoA <=> Propenoyl-CoA + H2O (R03045, EC 4.2.1.17). Catalysed by 3-hydroxyacyl-CoA dehydrogenase / enoyl-CoA hydratase / 3-hydroxybutyryl-CoA epimerase: fadJ (PAU_01417); 3-hydroxyacyl-CoA dehydrogenase / enoyl-CoA hydratase / 3-hydroxybutyryl-CoA epimerase / enoyl-CoA isomerase: fadB (PAU_03873).
* Propenoyl-CoA <=> Propanoyl-CoA. Propanoyl-CoA + NADP+ <=> Propenoyl-CoA + NADPH + H+ (R00919, EC 1.3.1.-). Catalysed by acrylyl-CoA reductase (NADPH): yhdH (PAU_03704).
* Propanoyl-CoA <=> (S)-Methylmalonyl-CoA. ATP + Propanoyl-CoA + HCO3- <=> ADP + Orthophosphate + (S)-Methylmalonyl-CoA (R01859, EC 6.4.1.3). Catalysed by acetyl-CoA/propionyl-CoA/long-chain acyl-CoA carboxylase, biotin carboxylase, biotin carboxyl carrier protein: PAU_00440.
* Crotonoyl-CoA <=> (S)-3-Hydroxybutanoyl-CoA. (S)-3-Hydroxybutanoyl-CoA <=> Crotonoyl-CoA + H2O (R03026, EC 4.2.1.17). Catalysed by 3-hydroxyacyl-CoA dehydrogenase / enoyl-CoA hydratase / 3-hydroxybutyryl-CoA epimerase: fadJ; 3-hydroxyacyl-CoA dehydrogenase / enoyl-CoA hydratase / 3-hydroxybutyryl-CoA epimerase / enoyl-CoA isomerase: fadB.
* (S)-3-Hydroxybutanoyl-CoA <=> Acetoacetyl-CoA. (S)-3-Hydroxybutanoyl-CoA + NAD+ <=> Acetoacetyl-CoA + NADH + H+ (R01975, EC 1.1.1.35). Catalysed by 3-hydroxyacyl-CoA dehydrogenase / enoyl-CoA hydratase / 3-hydroxybutyryl-CoA epimerase: fadJ; 3-hydroxyacyl-CoA dehydrogenase / enoyl-CoA hydratase / 3-hydroxybutyryl-CoA epimerase / enoyl-CoA isomerase: fadB.
* Acetoacetyl-CoA <=> Acetyl-CoA. 2 Acetyl-CoA <=> CoA + Acetoacetyl-CoA (R00238, EC 2.3.1.16, 2.3.1.9). Catalysed by acetyl-CoA C-acetyltransferase: yqeF (PAU_03772); acetyl-CoA acyltransferase: fadI (PAU_01416), fadA (PAU_03874).
* 2-Hydroxymuconate <=> gamma-Oxalocrotonate (R03966, EC 5.3.2.6). Catalysed by 4-oxalocrotonate tautomerase: PAU_00241, PAU_02368.
* 2-Hydroxy-5-methyl-cis,cis-muconate <=> 2-Oxo-5-methyl-cis-muconate (R05389, EC 5.3.2.6). Catalysed by 4-oxalocrotonate tautomerase: PAU_00241, PAU_02368.
* Crotonoyl-CoA <=> (2S)-Ethylmalonyl-CoA. (2S)-Ethylmalonyl-CoA + NADP+ <=> Crotonoyl-CoA + CO2 + NADPH + H+ (R09291, EC 1.3.1.85). Catalysed by crotonyl-CoA carboxylase/reductase: PAU_02213.
* Oxaloacetate + Acetyl-CoA <=> Citrate. Citrate + CoA <=> Acetyl-CoA + H2O + Oxaloacetate (R00351, EC 2.3.3.1, 2.3.3.5). Catalysed by citrate synthase: gltA (PAU_02979); 2-methylcitrate synthase: prpC.
* Isocitrate <=> Oxalosuccinate. Isocitrate + NADP+ <=> Oxalosuccinate + NADPH + H+ (R01899, EC 1.1.1.42). Catalysed by isocitrate dehydrogenase: icdA.
* Oxalosuccinate <=> 2-Oxoglutarate. Oxalosuccinate <=> 2-Oxoglutarate + CO2 (R00268, EC 1.1.1.42). Catalysed by isocitrate dehydrogenase: icdA.
* 2-Oxoglutarate <=> L-Glutamate. L-Glutamate + NADP+ + H2O <=> 2-Oxoglutarate + Ammonia + NADPH + H+ (R00248, EC 1.4.1.13, 1.4.1.4). Catalysed by glutamate dehydrogenase (NADP+): gdhA (PAU_00106); glutamate synthase (NADPH) large chain: gltB (PAU_03647); glutamate synthase (NADPH) small chain: gltD (PAU_03648).
* 5-Oxopentanoate <=> Glutarate. 5-Oxopentanoate + NAD+ + H2O <=> Glutarate + NADH + H+ (R02401, EC 1.2.1.20). Catalysed by succinate-semialdehyde dehydrogenase / glutarate-semialdehyde dehydrogenase: gabD (PAU_00927).
* (S)-2-Hydroxyglutarate <=> 2-Oxoglutarate. (S)-2-Hydroxyglutarate + Quinone <=> 2-Oxoglutarate + Hydroquinone (R12217, EC 1.1.5.13). Catalysed by (S)-2-hydroxyglutarate dehydrogenase: PAU_03709.
* (R)-2-Hydroxyglutarate <=> 2-Oxoglutarate (R13036, EC 1.1.-.-). Catalysed by (R)-2-hydroxyglutarate dehydrogenase: PAU_01904.
* Glycine <=> L-Serine. 5,10-Methylenetetrahydrofolate + Glycine + H2O <=> Tetrahydrofolate + L-Serine (R00945, EC 2.1.2.1). Catalysed by glycine hydroxymethyltransferase: glyA (PAU_01354).
* Hydroxypyruvate <=> D-Glycerate. D-Glycerate + NAD+ <=> Hydroxypyruvate + NADH + H+ (R01388, EC 1.1.1.81). Catalysed by glyoxylate/hydroxypyruvate reductase: ycdW (PAU_02507).
* D-Glycerate <=> 2-Phospho-D-glycerate. D-Glycerate + ATP <=> 2-Phospho-D-glycerate + ADP (R08572, EC 2.7.1.165). Catalysed by glycerate 2-kinase: garK (PAU_03725).
* 2-Phospho-D-glycerate <=> Phosphoenolpyruvate. 2-Phospho-D-glycerate <=> Phosphoenolpyruvate + H2O (R00658, EC 4.2.1.11). Catalysed by enolase 1/2/3: eno (PAU_00841).
* 5-Carboxy-2-pentenoyl-CoA <=> (3S)-3-Hydroxyadipyl-CoA. 5-Carboxy-2-pentenoyl-CoA + H2O <=> (3S)-3-Hydroxyadipyl-CoA (R06942, EC 4.2.1.17). Catalysed by 3-hydroxyacyl-CoA dehydrogenase / enoyl-CoA hydratase / 3-hydroxybutyryl-CoA epimerase: fadJ; 3-hydroxyacyl-CoA dehydrogenase / enoyl-CoA hydratase / 3-hydroxybutyryl-CoA epimerase / enoyl-CoA isomerase: fadB.
* (3S)-3-Hydroxyadipyl-CoA <=> 3-Oxoadipyl-CoA. (3S)-3-Hydroxyadipyl-CoA + NAD+ <=> 3-Oxoadipyl-CoA + NADH + H+ (R06941, EC 1.1.1.157, 1.1.1.35). Catalysed by 3-hydroxybutyryl-CoA dehydrogenase: PAU_02454; 3-hydroxyacyl-CoA dehydrogenase / enoyl-CoA hydratase / 3-hydroxybutyryl-CoA epimerase: fadJ; 3-hydroxyacyl-CoA dehydrogenase / enoyl-CoA hydratase / 3-hydroxybutyryl-CoA epimerase / enoyl-CoA isomerase: fadB.
* 3-Oxoadipyl-CoA <=> Succinyl-CoA. Succinyl-CoA + Acetyl-CoA <=> CoA + 3-Oxoadipyl-CoA (R00829, EC 2.3.1.16). Catalysed by acetyl-CoA acyltransferase: fadI, fadA.
* Acetate <=> Acetyl-CoA. ATP + Acetate + CoA <=> AMP + Diphosphate + Acetyl-CoA (R00235, EC 6.2.1.1). Catalysed by acetyl-CoA synthetase: acs (PAU_00062).
* 10-Formyltetrahydrofolate <=> 5,10-Methenyltetrahydrofolate. 5,10-Methenyltetrahydrofolate + H2O <=> 10-Formyltetrahydrofolate + H+ (R01655, EC 3.5.4.9). Catalysed by methylenetetrahydrofolate dehydrogenase (NADP+) / methenyltetrahydrofolate cyclohydrolase: folD (PAU_01002).
* 5,10-Methenyltetrahydrofolate <=> 5,10-Methylenetetrahydrofolate. 5,10-Methylenetetrahydrofolate + NADP+ <=> 5,10-Methenyltetrahydrofolate + NADPH (R01220, EC 1.5.1.5). Catalysed by methylenetetrahydrofolate dehydrogenase (NADP+) / methenyltetrahydrofolate cyclohydrolase: folD.
* 5,10-Methylenetetrahydrofolate <=> 5-Methyltetrahydrofolate. 5-Methyltetrahydrofolate + NAD+ <=> 5,10-Methylenetetrahydrofolate + NADH + H+ (R07168, EC 1.5.1.54). Catalysed by methylenetetrahydrofolate reductase (NADH): metF (PAU_04242).
* (2R)-3-Sulfolactate <=> 3-Sulfopyruvate. (2R)-3-Sulfolactate + NAD+ <=> 3-Sulfopyruvate + NADH + H+ (R07136, EC 1.1.1.37). Catalysed by malate dehydrogenase: mdh.
* L-Aspartate <=> 4-Phospho-L-aspartate. ATP + L-Aspartate <=> ADP + 4-Phospho-L-aspartate (R00480, EC 2.7.2.4). Catalysed by aspartate kinase: lysC (PAU_03933); bifunctional aspartokinase / homoserine dehydrogenase 1: thrA (PAU_00533); bifunctional aspartokinase / homoserine dehydrogenase 2: metL (PAU_04243).
* 4-Phospho-L-aspartate <=> L-Aspartate 4-semialdehyde. L-Aspartate 4-semialdehyde + Orthophosphate + NADP+ <=> 4-Phospho-L-aspartate + NADPH + H+ (R02291, EC 1.2.1.11). Catalysed by aspartate-semialdehyde dehydrogenase: asd (PAU_00005).
* Ascorbate <=> L-Ascorbate 6-phosphate. Protein N(pi)-phospho-L-histidine + Ascorbate <=> Protein histidine + L-Ascorbate 6-phosphate (R07671, EC 2.7.1.194). Catalysed by ascorbate PTS system EIIA or EIIAB component: sgcA (PAU_02591); ascorbate PTS system EIIB component: sgaB (PAU_02590); ascorbate PTS system EIIC component: PAU_02589.
* D-Galacturonate <=> D-Tagaturonate (R01983, EC 5.3.1.12). Catalysed by glucuronate isomerase: uxaC (PAU_00126).
* 3-Oxopropanoate <=> Acetyl-CoA. 3-Oxopropanoate + CoA + NAD+ <=> Acetyl-CoA + CO2 + NADH + H+ (R00705, EC 1.2.1.18, 1.2.1.27). Catalysed by malonate-semialdehyde dehydrogenase (acetylating) / methylmalonate-semialdehyde dehydrogenase: PAU_02709.
* 3-Oxopropanoate <=> Acetyl-CoA. 3-Oxopropanoate + CoA + NADP+ <=> Acetyl-CoA + CO2 + NADPH + H+ (R00706, EC 1.2.1.18). Catalysed by malonate-semialdehyde dehydrogenase (acetylating) / methylmalonate-semialdehyde dehydrogenase: PAU_02709.
* D-Fructose 6-phosphate <=> D-Fructose 1,6-bisphosphate. ATP + D-Fructose 6-phosphate <=> ADP + D-Fructose 1,6-bisphosphate (R00756, EC 2.7.1.11). Catalysed by 6-phosphofructokinase 1: pfkA (PAU_04264).
* Oxaloacetate <=> Phosphoenolpyruvate. ATP + Oxaloacetate <=> ADP + Phosphoenolpyruvate + CO2 (R00341, EC 4.1.1.49). Catalysed by phosphoenolpyruvate carboxykinase (ATP): pckA (PAU_00083).
* (S)-Malate <=> Pyruvate + CO2. (S)-Malate + NADP+ <=> Pyruvate + CO2 + NADPH + H+ (R00216, EC 1.1.1.40). Catalysed by malate dehydrogenase (oxaloacetate-decarboxylating)(NADP+): maeB (PAU_01820).
* Acetaldehyde <=> Acetate. Acetaldehyde + NAD+ + H2O <=> Acetate + NADH + H+ (R00710, EC 1.2.1.3). Catalysed by aldehyde dehydrogenase (NAD+): aldB (PAU_01081).
* Glycolate <=> Glyoxylate. Glycolate + NADP+ <=> Glyoxylate + NADPH + H+ (R00465, EC 1.1.1.79). Catalysed by glyoxylate/hydroxypyruvate reductase: ycdW.
* Succinate + 2-Hydroxy-2,4-pentadienoate <=> 2-Hydroxy-6-oxonona-2,4-diene-1,9-dioate. 2-Hydroxy-2,4-pentadienoate + Succinate <=> 2-Hydroxy-6-oxonona-2,4-diene-1,9-dioate + H2O (R02603, EC 3.7.1.14). Catalysed by 2-hydroxy-6-oxonona-2,4-dienedioate hydrolase: ohpC.
* (S)-Malate <=> Glyoxylate. (S)-Malate + CoA <=> Acetyl-CoA + H2O + Glyoxylate (R00472, EC 2.3.3.9). Catalysed by malate synthase: aceB (PAU_00416).
* Pyruvate <=> Phosphoenolpyruvate. ATP + Pyruvate <=> ADP + Phosphoenolpyruvate (R00200, EC 2.7.1.40). Catalysed by pyruvate kinase: pykF (PAU_01920), pykA (PAU_02458).
* Pyruvate <=> Acetyl-CoA. Pyruvate + CoA + NAD+ <=> Acetyl-CoA + CO2 + NADH + H+ (R00209, EC 1.2.1.104). Catalysed by pyruvate dehydrogenase E1 component: aceE (PAU_01138); dihydrolipoyl dehydrogenase: lpdA (PAU_01140); pyruvate dehydrogenase E2 component (dihydrolipoyllysine-residue acetyltransferase): aceF (PAU_01139).
